Arginine and proline metabolism in an organism or community that the file does not name
Subsystem of SRR9205572.asm1 (Gibbons-Lab/2021_microbiome_course_data), a genome-scale metabolic model of an organism or community that the file does not name. It holds 36 reactions and 19 genes.
The model file names no subsystems; reactions are grouped by the subsystem or pathway that their identifiers have in BiGG, VMH, KEGG or MetaCyc, so a group may be only a fragment of its pathway.

1. 4-aminobutyrate transaminase, EC 2.6.1.19
   4-Aminobutanoate + 2-Oxoglutarate => L-Glutamate + Succinic semialdehyde  (cytosol)
   Genes: k141_66_158

2. Acetylornithine transaminase, EC 2.6.1.11
   N2-Acetyl-L-ornithine + 2-Oxoglutarate <=> N-Acetyl-L-glutamate 5-semialdehyde + L-Glutamate  (cytosol)
   Genes: k141_66_158

3. N-acetyl-g-glutamyl-phosphate reductase, EC 1.2.1.38
   N-Acetyl-L-glutamate 5-semialdehyde + NADP+ + Phosphate <=> N-Acetyl-L-glutamyl 5-phosphate + H+ + NADPH  (cytosol)
   Genes: k141_66_159

4. N-acetylornithine deacetylase
   N-Acetyl-L-glutamate 5-semialdehyde + H2O => Acetate + L-Glutamate 5-semialdehyde  (cytosol)
   Genes: k141_66_8

5. Ornithine transaminase, EC 2.6.1.13
   2-Oxoglutarate + Ornithine <=> L-Glutamate 5-semialdehyde + L-Glutamate  (cytosol)
   Genes: k141_66_158

6. Glutamate 5-kinase, EC 2.7.2.11
   ATP + L-Glutamate => ADP + L-Glutamate 5-phosphate  (cytosol)
   Genes: k141_66_100 or k141_66_99

7. Glutamate-5-semialdehyde dehydrogenase, EC 1.2.1.41
   L-Glutamate 5-phosphate + H+ + NADPH => L-Glutamate 5-semialdehyde + NADP+ + Phosphate  (cytosol)
   Genes: k141_66_99

8. Glutamate 5 semialdehyde dehydrogenase, EC 1.2.1.41
   L-Glutamate 5-phosphate + H+ + NADH => L-Glutamate 5-semialdehyde + NAD+ + Phosphate  (cytosol)
   Genes: k141_66_99

9. Succinate-semialdehyde dehydrogenase (NAD), EC 1.2.1.16, 1.2.1.24
   H2O + NAD+ + Succinic semialdehyde => 2 H+ + NADH + Succinate  (cytosol)
   Genes: k141_60_339

10. Succinate-semialdehyde dehydrogenase (NADP), EC 1.2.1.16, 1.2.1.79
   H2O + NADP+ + Succinic semialdehyde => 2 H+ + NADPH + Succinate  (cytosol)
   Genes: k141_60_339

11. Acetylglutamate kinase, EC 2.7.2.8
   N-Acetyl-L-glutamate + ATP => N-Acetyl-L-glutamyl 5-phosphate + ADP  (cytosol)
   Genes: k141_60_79

12. Acetylornithine deacetylase, EC 3.5.1.14, 3.5.1.16
   N2-Acetyl-L-ornithine + H2O => Acetate + Ornithine  (cytosol)
   Genes: k141_66_8

13. Ornithine carbamoyltransferase, EC 2.1.3.3
   Carbamoyl phosphate + Ornithine <=> L-Citrulline + H+ + Phosphate  (cytosol)
   Genes: k141_66_98

14. Argininosuccinate synthase, EC 6.3.4.5
   L-Aspartate + ATP + L-Citrulline => AMP + N(omega)-(L-Arginino)succinate + H+ + Diphosphate  (cytosol)
   Genes: k141_66_114 or k141_66_160

15. Argininosuccinate lyase, EC 4.3.2.1
   N(omega)-(L-Arginino)succinate <=> L-Arginine + Fumarate  (cytosol)
   Genes: k141_66_114

16. Arginine decarboxylase, EC 4.1.1.19
   L-Arginine + H+ => Agmatine + CO2  (cytosol)
   Genes: k141_60_80

17. L Arginine pyruvate transaminase, EC 2.6.1.84
   L-Arginine + Pyruvate <=> 2-Oxoarginine + L-Alanine  (cytosol)
   Genes: k141_71_32

18. Ornithine cyclodeaminase, EC 4.3.1.12
   Ornithine <=> Ammonium + L-Proline  (cytosol)

19. Proline dehydrogenase, EC 1.5.-.-, 1.5.99.8
   FAD + L-Proline => 1-Pyrroline-5-carboxylate + FADH2 + H+  (cytosol)
   Genes: k141_60_339

20. 1-pyrroline-5-carboxylate dehydrogenase, EC 1.2.1.88, 1.5.1.12
   1-Pyrroline-5-carboxylate + 2 H2O + NAD+ => L-Glutamate + H+ + NADH  (cytosol)
   Genes: k141_60_339

21. Pyrroline-5-carboxylate reductase, EC 1.5.1.2
   1-Pyrroline-5-carboxylate + 2 H+ + NADPH => NADP+ + L-Proline  (cytosol)
   Genes: k141_66_157

22. Proline dehydrogenase (q8)
   L-Proline + Ubiquinone-8 => 1-Pyrroline-5-carboxylate + H+ + Ubiquinol-8  (cytosol)
   Genes: k141_60_339

23. Pyrroline-5-carboxylate reductase(nadh), EC 1.5.1.2, 1.5.99.8
   1-Pyrroline-5-carboxylate + 2 H+ + NADH => NAD+ + L-Proline  (cytosol)
   Genes: k141_66_157

24. Aminopeptidase (pro-gly)
   H2O + L-Prolinylglycine => Glycine + L-Proline  (cytosol)
   Genes: k141_52_2 or k141_84_58

25. Arginine decarboxylase, EC 4.1.1.19
   L-Arginine + H+ => Agmatine + CO2  (periplasm)
   Genes: k141_60_80

26. Carbamoyl-phosphate synthase (glutamine-hydrolysing), EC 6.3.5.5
   2 ATP + L-Glutamine + H2O + Bicarbonate => 2 ADP + Carbamoyl phosphate + L-Glutamate + 2 H+ + Phosphate  (cytosol)
   Genes: k141_67_74 or k141_67_75 or (k141_67_74 and k141_67_75) or (k141_67_74 and k141_70_30)

27. 5-methylthioribose kinase, EC 2.7.1.100
   5-Methylthio-D-ribose + ATP => 5-Methylthio-5-deoxy-D-ribose 1-phosphate + ADP + H+  (cytosol)

28. 5-methylthioribose-1-phosphate isomerase, EC 5.3.1.23
   5-Methylthio-5-deoxy-D-ribose 1-phosphate <=> 5-Methylthio-5-deoxy-D-ribulose 1-phosphate  (cytosol)

29. 5-Methylthio-5-deoxy-D-ribulose 1-phosphate dehydratase, EC 4.2.1.109
   5-Methylthio-5-deoxy-D-ribulose 1-phosphate => 2,3-diketo-5-methylthio-1-phosphopentane + H2O  (cytosol)

30. Putrescine Transaminase, EC 2.6.1.29, 2.6.1.82
   2-Oxoglutarate + Putrescine => 4-Aminobutanal + L-Glutamate  (cytosol)
   Genes: k141_66_158

31. L erythro 4 Hydroxyglutamate2 oxoglutarate aminotransferase, EC 2.6.1.23
   2-Oxoglutarate + L erythro 4 Hydroxyglutamate => 4 Hydroxy 2 oxoglutarate + L-Glutamate  (cytosol)
   Genes: k141_106_38 or k141_71_32

32. L hydroxyproline reductase  NAD, EC 1.5.1.12, 1.5.1.2
   L 1 Pyrroline 3 hydroxy 5 carboxylate + 2 H+ + NADH => Trans 4 Hydroxy L proline + NAD+  (cytosol)
   Genes: k141_66_157

33. L hydroxyproline reductase  NADP, EC 1.5.1.12, 1.5.1.2
   L 1 Pyrroline 3 hydroxy 5 carboxylate + 2 H+ + NADPH <=> Trans 4 Hydroxy L proline + NADP+  (cytosol)
   Genes: k141_66_157

34. Trans-4-Hydroxy-L-proline:NAD+ 5-oxidoreductase Arginine and proline metabolism EC:1.5.1.2, EC 1.5.1.12
   Trans 4 Hydroxy L proline + NAD+ <=> L 1 Pyrroline 3 hydroxy 5 carboxylate + 2 H+ + NADH  (cytosol)
   Genes: k141_60_339

35. L-1-pyrroline-3-hydroxy-5-carboxylate dehydrogenase, EC 1.2.1.88, 1.5.1.12
   L 1 Pyrroline 3 hydroxy 5 carboxylate + 2 H2O + NAD+ => L erythro 4 Hydroxyglutamate + H+ + NADH  (cytosol)
   Genes: k141_60_339

36. PY5CDHE
   L 1 Pyrroline 3 hydroxy 5 carboxylate + 2 H2O + NADP+ => L erythro 4 Hydroxyglutamate + H+ + NADPH  (cytosol)
   Genes: k141_60_339

Genes: k141_66_158, k141_60_79, k141_66_8, k141_66_159, k141_52_2, k141_84_58, k141_60_80, k141_66_114, k141_66_160, k141_71_32, k141_67_74, k141_67_75, k141_70_30, k141_106_38, k141_66_99, k141_66_100, k141_66_157, k141_60_339, k141_66_98